Synechocystis sp. PCC 6803_GCF_001318385.1.seed (wupeng1998/PEAR): Alanine, aspartate and glutamate metabolism
Organism: Synechocystis sp. PCC 6803
17 reactions and 21 genes.
The model file names no subsystems; reactions are grouped by the subsystem or pathway that their identifiers have in BiGG, VMH, KEGG or MetaCyc, so a group may be only a fragment of its pathway.

reaction | equation | compartment | EC | gene rule | PMID
N-Acetyl-L-aspartate amidohydrolase | H2O + N-Acetyl-L-aspartate ⇌ Acetate + L-Aspartate | cytosol | 3.5.1.15 | WP_010871867.1 | -
L-Aspartic acid:oxygen oxidoreductase (deaminating) | H2O + O2 + L-Aspartate → NH3 + H2O2 + Oxaloacetate | cytosol | 1.4.3.16, 1.4.3.2 | WP_010874151.1 | -
L-Aspartate:2-oxoglutarate aminotransferase | 2-Oxoglutarate + L-Aspartate ⇌ L-Glutamate + Oxaloacetate | cytosol | 2.6.1.1 | WP_010873487.1 or WP_228670064.1 | -
L-glutamine:D-fructose-6-phosphate isomerase (deaminating) | L-Glutamine + D-fructose-6-phosphate ⇌ L-Glutamate + D-Glucosamine phosphate | cytosol | 2.6.1.16 | WP_010871357.1 | -
L-Glutamate:ammonia ligase (ADP-forming) | ATP + NH3 + L-Glutamate → ADP + Phosphate + L-Glutamine + H+ | cytosol | 6.3.1.2 | WP_010873133.1 or WP_010871683.1 | -
L-Glutamine amidohydrolase | H2O + L-Glutamine → NH3 + L-Glutamate | cytosol | 3.5.1.2, 3.5.1.38, 6.3.5.4 | WP_010874177.1 or WP_010873006.1 or WP_010872594.1 or WP_010873630.1 | -
L-Glutamate:NADP+ oxidoreductase (deaminating) | H2O + NADP + L-Glutamate ⇌ NADPH + NH3 + 2-Oxoglutarate + H+ | cytosol | 1.4.1.3, 1.4.1.4 | WP_010871407.1 or WP_010871646.1 or WP_010873980.1 | -
L-Glutamate:NADP+ oxidoreductase (transaminating) | NADP + 2 L-Glutamate ⇌ NADPH + 2-Oxoglutarate + L-Glutamine + H+ | cytosol | 1.4.1.13 | WP_010871407.1 and WP_010871646.1 | -
L-glutamate 1-carboxy-lyase (4-aminobutanoate-forming) | L-Glutamate + H+ → CO2 + GABA | cytosol | 4.1.1.15 | WP_010871692.1 | -
(S)-1-pyrroline-5-carboxylate:NADP+ oxidoreductase | 2 H2O + NADP + 1-Pyrroline-5-carboxylate ⇌ NADPH + L-Glutamate + H+ | cytosol | 1.5.1.12 | WP_010872989.1 | -
L-Citrulline:L-aspartate ligase (AMP-forming) | ATP + L-Aspartate + Citrulline → PPi + AMP + 2 H+ + L-Argininosuccinate | cytosol | 6.3.4.5 | WP_010874321.1 | -
2-(Nomega-L-arginino)succinate arginine-lyase (fumarate-forming) | L-Argininosuccinate ⇌ L-Arginine + Fumarate | cytosol | 4.3.2.1 | WP_010871913.1 | -
L-Aspartate:ammonia ligase (AMP-forming) | ATP + NH3 + L-Aspartate → PPi + AMP + 2 H+ + L-Asparagine | cytosol | 6.3.1.1, 6.3.5.4 | - | -
Succinate-semialdehyde:NAD+ oxidoreductase | H2O + NAD + 4-Oxobutanoate → NADH + Succinate + 2 H+ | cytosol | 1.2.1.16, 1.2.1.24 | WP_010873318.1 | -
Carbon-dioxide:ammonia ligase (ADP-forming,carbamate-phosphorylating) | H2O + 2 ATP + CO2 + NH3 → 2 ADP + Phosphate + 3 H+ + Carbamoylphosphate | cytosol | 6.3.4.16, 6.3.4.16- | WP_010872921.1 | -
L-Alanine:NAD+ oxidoreductase (deaminating) | H2O + NAD + L-Alanine ⇌ NADH + NH3 + Pyruvate + H+ | cytosol | 1.4.1.1 | WP_010871420.1 | -
L-Alanine:glyoxylate aminotransferase | L-Alanine + Glyoxalate → Pyruvate + Glycine | cytosol | 2.6.1.44 | - | -

Genes: WP_010874151.1, WP_010871913.1, WP_010871867.1, WP_010871357.1, WP_010873318.1, WP_010873133.1, WP_010871683.1, WP_010872921.1, WP_010874177.1, WP_010873006.1, WP_010872594.1, WP_010873630.1, WP_010871407.1, WP_010871646.1, WP_010873980.1, WP_010871420.1, WP_010873487.1, WP_228670064.1, WP_010871692.1, WP_010874321.1, WP_010872989.1